Path2Models BMID000000140343: Xylene degradation
Organism: Haemophilus influenzae (strain PittGG)
3 reactions.
The model assigns no subsystems; reactions are grouped by the KEGG pathway of their KEGG reaction, so a group may be only a fragment of its pathway. Arrows are two-way because the pipeline did not curate directions.

1. R05297, EC 4.2.1.132, 4.2.1.80
   2-Hydroxy-cis-hex-2,4-dienoate + H2O ⇌ 4-hydroxy-2-oxohexanoate  (intracellular)

2. R05298, EC 4.1.3.-, 4.1.3.39
   pyruvate + propanal ⇌ 4-hydroxy-2-oxohexanoate  (intracellular)

3. acetaldehyde:NAD+ oxidoreductase (CoA-acetylating), EC 1.2.1.10
   H(+) + NADH(2-) + acetyl-CoA(4-) ⇌ CoA + acetaldehyde + NAD(+)  (intracellular)